Reactions with no subsystem in Kamptonema formosum PCC 6407 (part 2 of 3)
Subsystem of Oscillatoria_formosa_PCC_6407_net_KBase_model (jackmeersman/ComputationalBiologyResearch), a genome-scale metabolic model of Kamptonema formosum PCC 6407. It holds 352 reactions and 371 genes.

108. 9-methyl-trans-dec-2-enoyl-ACP:NAD+ oxidoreductase (A-specific) (rxn05441_c0), EC 1.3.1.0
   NADH + H+ + 9-methyl-trans-dec-2-enoyl-ACP → NAD + 9-methyl-decanoyl-ACP  (cytosol_0)
   Genes: kb|g.32187.CDS.3595 or kb|g.32187.CDS.4573

109. 9-methyl-decanoyl-ACP:malonyl-[acyl-carrier-protein] C-acyltransferase (decarboxylating) (rxn05396_c0), EC 2.3.1.0
   Malonyl-acyl-carrierprotein- + 9-methyl-decanoyl-ACP → CO2 + ACP + 11-methyl-3-oxo-dodecanoyl-ACP  (cytosol_0)
   Genes: (kb|g.32187.CDS.154 or kb|g.32187.CDS.3097 or kb|g.32187.CDS.3958 or kb|g.32187.CDS.2038) and (kb|g.32187.CDS.4342 or kb|g.32187.CDS.6610)

110. 11-methyl-3-oxo-dodecanoyl-ACP:NADP+ oxidoreductase (rxn05397_c0), EC 1.1.1.0
   NADPH + H+ + 11-methyl-3-oxo-dodecanoyl-ACP ⇌ NADP + 11-methyl-3-hydroxy-dodecanoyl-ACP  (cytosol_0)
   Genes: kb|g.32187.CDS.2906 or kb|g.32187.CDS.186 or kb|g.32187.CDS.3886 or kb|g.32187.CDS.2454 or kb|g.32187.CDS.2243 or kb|g.32187.CDS.415 or kb|g.32187.CDS.1634 or kb|g.32187.CDS.675 or kb|g.32187.CDS.2676

111. 11-methyl-3-hydroxy-dodecanoyl-ACP hydro-lyase (rxn05398_c0), EC 4.2.1.0
   11-methyl-3-hydroxy-dodecanoyl-ACP → 11-methyl-trans-dodec-2-enoyl-ACP + H2O  (cytosol_0)
   Genes: unknown gene

112. 11-methyl-trans-dodec-2-enoyl-ACP:NAD+ oxidoreductase (A-specific) (rxn05442_c0), EC 1.3.1.0
   NADH + H+ + 11-methyl-trans-dodec-2-enoyl-ACP → NAD + 11-methyl-dodecanoyl-ACP  (cytosol_0)
   Genes: kb|g.32187.CDS.4573 or kb|g.32187.CDS.3595

113. 11-methyl-dodecanoyl-ACP:malonyl-[acyl-carrier-protein] C-acyltransferase (decarboxylating) (rxn05400_c0), EC 2.3.1.0
   Malonyl-acyl-carrierprotein- + 11-methyl-dodecanoyl-ACP → CO2 + ACP + 13-methyl-3-oxo-tetra-decanoyl-ACP  (cytosol_0)
   Genes: (kb|g.32187.CDS.2038 or kb|g.32187.CDS.154 or kb|g.32187.CDS.3958 or kb|g.32187.CDS.3097) and (kb|g.32187.CDS.4342 or kb|g.32187.CDS.6610)

114. 13-methyl-3-oxo-tetra-decanoyl-ACP:NADP+ oxidoreductase (rxn05401_c0), EC 1.1.1.0
   NADPH + H+ + 13-methyl-3-oxo-tetra-decanoyl-ACP ⇌ NADP + 13-methyl-3-hydroxy-tetra-decanoyl-ACP  (cytosol_0)
   Genes: kb|g.32187.CDS.3886 or kb|g.32187.CDS.2454 or kb|g.32187.CDS.2906 or kb|g.32187.CDS.186 or kb|g.32187.CDS.2243 or kb|g.32187.CDS.415 or kb|g.32187.CDS.1634 or kb|g.32187.CDS.675 or kb|g.32187.CDS.2676

115. 13-methyl-3-hydroxy-tetra-decanoyl-ACP hydro-lyase (rxn05402_c0), EC 4.2.1.0
   13-methyl-3-hydroxy-tetra-decanoyl-ACP → H2O + 13-methyl-trans-tetra-dec-2-enoyl-ACP  (cytosol_0)
   Genes: unknown gene

116. 13-methyl-trans-tetra-dec-2-enoyl-ACP:NAD+ oxidoreductase (A-specific) (rxn05443_c0), EC 1.3.1.0
   NADH + H+ + 13-methyl-trans-tetra-dec-2-enoyl-ACP → NAD + 13-methyl-tetra-decanoyl-ACP  (cytosol_0)
   Genes: kb|g.32187.CDS.4573 or kb|g.32187.CDS.3595

117. 13-methyl-tetra-decanoyl-ACP:malonyl-[acyl-carrier-protein] C-acyltransferase (decarboxylating) (rxn05404_c0), EC 2.3.1.0
   Malonyl-acyl-carrierprotein- + 13-methyl-tetra-decanoyl-ACP → CO2 + ACP + 15-methyl-3-oxo-hexa-decanoyl-ACP  (cytosol_0)
   Genes: (kb|g.32187.CDS.6610 or kb|g.32187.CDS.4342) and (kb|g.32187.CDS.2038 or kb|g.32187.CDS.154 or kb|g.32187.CDS.3097 or kb|g.32187.CDS.3958)

118. 15-methyl-3-oxo-hexa-decanoyl-ACP:NADP+ oxidoreductase (rxn05405_c0), EC 1.1.1.0
   NADPH + H+ + 15-methyl-3-oxo-hexa-decanoyl-ACP ⇌ NADP + 15-methyl-3-hydroxy-hexa-decanoyl-ACP  (cytosol_0)
   Genes: kb|g.32187.CDS.2676 or kb|g.32187.CDS.675 or kb|g.32187.CDS.415 or kb|g.32187.CDS.2243 or kb|g.32187.CDS.1634 or kb|g.32187.CDS.3886 or kb|g.32187.CDS.2454 or kb|g.32187.CDS.2906 or kb|g.32187.CDS.186

119. 15-methyl-3-hydroxy-hexa-decanoyl-ACP hydro-lyase (rxn05406_c0), EC 4.2.1.0
   15-methyl-3-hydroxy-hexa-decanoyl-ACP → 15-methyl-trans-hexa-dec-2-enoyl-ACP + H2O  (cytosol_0)
   Genes: unknown gene

120. 15-methyl-trans-hexa-dec-2-enoyl-ACP:NADP+ oxidoreductase (A-specific) (rxn05407_c0), EC 1.3.1.0
   NADPH + H+ + 15-methyl-trans-hexa-dec-2-enoyl-ACP → NADP + 15-methyl-hexa-decanoyl-ACP  (cytosol_0)
   Genes: kb|g.32187.CDS.4371

121. 15-methyl-trans-hexa-dec-2-enoyl-ACP:NAD+ oxidoreductase (A-specific) (rxn05444_c0), EC 1.3.1.0
   NADH + H+ + 15-methyl-trans-hexa-dec-2-enoyl-ACP → NAD + 15-methyl-hexa-decanoyl-ACP  (cytosol_0)
   Genes: kb|g.32187.CDS.3595 or kb|g.32187.CDS.4573

122. 13-methyl-trans-tetra-dec-2-enoyl-ACP:NADP+ oxidoreductase (A-specific) (rxn05403_c0), EC 1.3.1.0
   NADPH + H+ + 13-methyl-trans-tetra-dec-2-enoyl-ACP → NADP + 13-methyl-tetra-decanoyl-ACP  (cytosol_0)
   Genes: kb|g.32187.CDS.4371

123. 11-methyl-trans-dodec-2-enoyl-ACP:NADP+ oxidoreductase (A-specific) (rxn05399_c0), EC 1.3.1.0
   NADPH + H+ + 11-methyl-trans-dodec-2-enoyl-ACP → NADP + 11-methyl-dodecanoyl-ACP  (cytosol_0)
   Genes: kb|g.32187.CDS.4371

124. 9-methyl-trans-dec-2-enoyl-ACP:NADP+ oxidoreductase (A-specific) (rxn05395_c0), EC 1.3.1.0
   NADPH + H+ + 9-methyl-trans-dec-2-enoyl-ACP → NADP + 9-methyl-decanoyl-ACP  (cytosol_0)
   Genes: kb|g.32187.CDS.4371

125. 7-methyl-trans-oct-2-enoyl-ACP:NADP+ oxidoreductase (A-specific) (rxn05391_c0), EC 1.3.1.0
   NADPH + H+ + 7-methyl-trans-oct-2-enoyl-ACP → NADP + 7-methyl-octanoyl-ACP  (cytosol_0)
   Genes: kb|g.32187.CDS.4371

126. 5-methyl-trans-hex-2-enoyl-ACP:NAD+ oxidoreductase (A-specific) (rxn05439_c0), EC 1.3.1.0
   NADH + H+ + 5-methyl-trans-hex-2-enoyl-ACP → NAD + 5-methyl-hexanoyl-ACP  (cytosol_0)
   Genes: kb|g.32187.CDS.3595 or kb|g.32187.CDS.4573

127. 4-methyl-3-oxo-pentanoyl-ACP:NADP+ oxidoreductase (rxn05410_c0), EC 1.1.1.0
   NADPH + H+ + 4-methyl-3-oxo-pentanoyl-ACP ⇌ NADP + 4-methyl-3-hydroxy-pentanoyl-ACP  (cytosol_0)
   Genes: kb|g.32187.CDS.415 or kb|g.32187.CDS.2243 or kb|g.32187.CDS.1634 or kb|g.32187.CDS.2906 or kb|g.32187.CDS.186 or kb|g.32187.CDS.3886 or kb|g.32187.CDS.2454 or kb|g.32187.CDS.2676 or kb|g.32187.CDS.675

128. 4-methyl-3-oxo-hexanoyl-ACP:NADP+ oxidoreductase (rxn05360_c0), EC 1.1.1.0
   NADPH + H+ + 4-methyl-3-oxo-hexanoyl-ACP ⇌ NADP + 4-methyl-3-hydroxy-hexanoyl-ACP  (cytosol_0)
   Genes: kb|g.32187.CDS.1634 or kb|g.32187.CDS.415 or kb|g.32187.CDS.2243 or kb|g.32187.CDS.186 or kb|g.32187.CDS.2906 or kb|g.32187.CDS.2454 or kb|g.32187.CDS.3886 or kb|g.32187.CDS.2676 or kb|g.32187.CDS.675

129. 4-methyl-3-hydroxy-hexanoyl-ACP hydro-lyase (rxn05361_c0), EC 4.2.1.0
   4-methyl-3-hydroxy-hexanoyl-ACP → 4-methyl-trans-hex-2-enoyl-ACP + H2O  (cytosol_0)
   Genes: unknown gene

130. 4-methyl-trans-hex-2-enoyl-ACP:NADP+ oxidoreductase (A-specific) (rxn05362_c0), EC 1.3.1.0
   NADPH + H+ + 4-methyl-trans-hex-2-enoyl-ACP → NADP + 4-methyl-hexanoyl-ACP  (cytosol_0)
   Genes: kb|g.32187.CDS.4371

131. 4-methyl-hexanoyl-ACP:malonyl-[acyl-carrier-protein] C-acyltransferase (decarboxylating) (rxn05363_c0), EC 2.3.1.0
   Malonyl-acyl-carrierprotein- + 4-methyl-hexanoyl-ACP → CO2 + ACP + 6-methyl-3-oxo-octanoyl-ACP  (cytosol_0)
   Genes: (kb|g.32187.CDS.154 or kb|g.32187.CDS.3958 or kb|g.32187.CDS.3097 or kb|g.32187.CDS.2038) and (kb|g.32187.CDS.6610 or kb|g.32187.CDS.4342)

132. 6-methyl-3-oxo-octanoyl-ACP:NADP+ oxidoreductase (rxn05364_c0), EC 1.1.1.0
   NADPH + H+ + 6-methyl-3-oxo-octanoyl-ACP ⇌ NADP + 6-methyl-3-hydroxy-octanoyl-ACP  (cytosol_0)
   Genes: kb|g.32187.CDS.1634 or kb|g.32187.CDS.415 or kb|g.32187.CDS.2243 or kb|g.32187.CDS.186 or kb|g.32187.CDS.2906 or kb|g.32187.CDS.2454 or kb|g.32187.CDS.3886 or kb|g.32187.CDS.2676 or kb|g.32187.CDS.675

133. 6-methyl-3-hydroxy-octanoyl-ACP hydro-lyase (rxn05365_c0), EC 4.2.1.0
   6-methyl-3-hydroxy-octanoyl-ACP → H2O + 6-methyl-trans-oct-2-enoyl-ACP  (cytosol_0)
   Genes: unknown gene

134. 6-methyl-trans-oct-2-enoyl-ACP:NAD+ oxidoreductase (A-specific) (rxn05434_c0), EC 1.3.1.0
   NADH + H+ + 6-methyl-trans-oct-2-enoyl-ACP → NAD + 6-methyl-octanoyl-ACP  (cytosol_0)
   Genes: kb|g.32187.CDS.3595 or kb|g.32187.CDS.4573

135. 6-methyl-octanoyl-ACP:malonyl-[acyl-carrier-protein] C-acyltransferase (decarboxylating) (rxn05367_c0), EC 2.3.1.0
   Malonyl-acyl-carrierprotein- + 6-methyl-octanoyl-ACP → CO2 + ACP + 8-methyl-3-oxo-decanoyl-ACP  (cytosol_0)
   Genes: (kb|g.32187.CDS.6610 or kb|g.32187.CDS.4342) and (kb|g.32187.CDS.154 or kb|g.32187.CDS.3958 or kb|g.32187.CDS.3097 or kb|g.32187.CDS.2038)

136. 8-methyl-3-oxo-decanoyl-ACP:NADP+ oxidoreductase (rxn05368_c0), EC 1.1.1.0
   NADPH + H+ + 8-methyl-3-oxo-decanoyl-ACP ⇌ NADP + 8-methyl-3-hydroxy-decanoyl-ACP  (cytosol_0)
   Genes: kb|g.32187.CDS.186 or kb|g.32187.CDS.2906 or kb|g.32187.CDS.2454 or kb|g.32187.CDS.3886 or kb|g.32187.CDS.1634 or kb|g.32187.CDS.2243 or kb|g.32187.CDS.415 or kb|g.32187.CDS.675 or kb|g.32187.CDS.2676

137. 8-methyl-3-hydroxy-decanoyl-ACP hydro-lyase (rxn05369_c0), EC 4.2.1.0
   8-methyl-3-hydroxy-decanoyl-ACP → H2O + 8-methyl-trans-dec-2-enoyl-ACP  (cytosol_0)
   Genes: unknown gene

138. 8-methyl-trans-dec-2-enoyl-ACP:NAD+ oxidoreductase (A-specific) (rxn05435_c0), EC 1.3.1.0
   NADH + H+ + 8-methyl-trans-dec-2-enoyl-ACP → NAD + 8-methyl-decanoyl-ACP  (cytosol_0)
   Genes: kb|g.32187.CDS.4573 or kb|g.32187.CDS.3595

139. 8-methyl-decanoyl-ACP:malonyl-[acyl-carrier-protein] C-acyltransferase (decarboxylating) (rxn05371_c0), EC 2.3.1.0
   Malonyl-acyl-carrierprotein- + 8-methyl-decanoyl-ACP → CO2 + ACP + 10-methyl-3-oxo-dodecanoyl-ACP  (cytosol_0)
   Genes: (kb|g.32187.CDS.2038 or kb|g.32187.CDS.3958 or kb|g.32187.CDS.3097 or kb|g.32187.CDS.154) and (kb|g.32187.CDS.6610 or kb|g.32187.CDS.4342)

140. 10-methyl-3-oxo-dodecanoyl-ACP:NADP+ oxidoreductase (rxn05372_c0), EC 1.1.1.0
   NADPH + H+ + 10-methyl-3-oxo-dodecanoyl-ACP ⇌ NADP + 10-methyl-3-hydroxy-dodecanoyl-ACP  (cytosol_0)
   Genes: kb|g.32187.CDS.186 or kb|g.32187.CDS.2906 or kb|g.32187.CDS.2454 or kb|g.32187.CDS.3886 or kb|g.32187.CDS.1634 or kb|g.32187.CDS.2243 or kb|g.32187.CDS.415 or kb|g.32187.CDS.675 or kb|g.32187.CDS.2676

141. 10-methyl-3-hydroxy-dodecanoyl-ACP hydro-lyase (rxn05373_c0), EC 4.2.1.0
   10-methyl-3-hydroxy-dodecanoyl-ACP → 10-methyl-trans-dodec-2-enoyl-ACP + H2O  (cytosol_0)
   Genes: unknown gene

142. 10-methyl-trans-dodec-2-enoyl-ACP:NADP+ oxidoreductase (A-specific) (rxn05374_c0), EC 1.3.1.0
   NADPH + H+ + 10-methyl-trans-dodec-2-enoyl-ACP → NADP + 10-methyl-dodecanoyl-ACP  (cytosol_0)
   Genes: kb|g.32187.CDS.4371

143. 10-methyl-dodecanoyl-ACP:malonyl-[acyl-carrier-protein] C-acyltransferase (decarboxylating) (rxn05375_c0), EC 2.3.1.0
   Malonyl-acyl-carrierprotein- + 10-methyl-dodecanoyl-ACP → CO2 + ACP + 12-methyl-3-oxo-tetra-decanoyl-ACP  (cytosol_0)
   Genes: (kb|g.32187.CDS.4342 or kb|g.32187.CDS.6610) and (kb|g.32187.CDS.2038 or kb|g.32187.CDS.154 or kb|g.32187.CDS.3958 or kb|g.32187.CDS.3097)

144. 12-methyl-3-oxo-tetra-decanoyl-ACP:NADP+ oxidoreductase (rxn05376_c0), EC 1.1.1.0
   NADPH + H+ + 12-methyl-3-oxo-tetra-decanoyl-ACP ⇌ NADP + 12-methyl-3-hydroxy-tetra-decanoyl-ACP  (cytosol_0)
   Genes: kb|g.32187.CDS.675 or kb|g.32187.CDS.2676 or kb|g.32187.CDS.186 or kb|g.32187.CDS.2906 or kb|g.32187.CDS.2454 or kb|g.32187.CDS.3886 or kb|g.32187.CDS.1634 or kb|g.32187.CDS.415 or kb|g.32187.CDS.2243

145. 12-methyl-3-hydroxy-tetra-decanoyl-ACP hydro-lyase (rxn05377_c0), EC 4.2.1.0
   12-methyl-3-hydroxy-tetra-decanoyl-ACP → H2O + 12-methyl-trans-tetra-dec-2-enoyl-ACP  (cytosol_0)
   Genes: unknown gene

146. 12-methyl-trans-tetra-dec-2-enoyl-ACP:NAD+ oxidoreductase (A-specific) (rxn05437_c0), EC 1.3.1.0
   NADH + H+ + 12-methyl-trans-tetra-dec-2-enoyl-ACP → NAD + 12-methyl-tetra-decanoyl-ACP  (cytosol_0)
   Genes: kb|g.32187.CDS.3595 or kb|g.32187.CDS.4573

147. 12-methyl-tetra-decanoyl-ACP:malonyl-[acyl-carrier-protein] C-acyltransferase (decarboxylating) (rxn05379_c0), EC 2.3.1.0
   Malonyl-acyl-carrierprotein- + 12-methyl-tetra-decanoyl-ACP → CO2 + ACP + 14-methyl-3-oxo-hexa-decanoyl-ACP  (cytosol_0)
   Genes: (kb|g.32187.CDS.4342 or kb|g.32187.CDS.6610) and (kb|g.32187.CDS.3097 or kb|g.32187.CDS.3958 or kb|g.32187.CDS.154 or kb|g.32187.CDS.2038)

148. 14-methyl-3-oxo-hexa-decanoyl-ACP:NADP+ oxidoreductase (rxn05380_c0), EC 1.1.1.0
   NADPH + H+ + 14-methyl-3-oxo-hexa-decanoyl-ACP ⇌ NADP + 14-methyl-3-hydroxy-hexa-decanoyl-ACP  (cytosol_0)
   Genes: kb|g.32187.CDS.2454 or kb|g.32187.CDS.3886 or kb|g.32187.CDS.186 or kb|g.32187.CDS.2906 or kb|g.32187.CDS.1634 or kb|g.32187.CDS.2243 or kb|g.32187.CDS.415 or kb|g.32187.CDS.675 or kb|g.32187.CDS.2676

149. 14-methyl-3-hydroxy-hexa-decanoyl-ACP hydro-lyase (rxn05381_c0), EC 4.2.1.0
   14-methyl-3-hydroxy-hexa-decanoyl-ACP → 14-methyl-trans-hexa-dec-2-enoyl-ACP + H2O  (cytosol_0)
   Genes: unknown gene

150. 14-methyl-trans-hexa-dec-2-enoyl-ACP:NADP+ oxidoreductase (A-specific) (rxn05382_c0), EC 1.3.1.0
   NADPH + H+ + 14-methyl-trans-hexa-dec-2-enoyl-ACP → NADP + 14-methyl-hexa-decanoyl-ACP  (cytosol_0)
   Genes: kb|g.32187.CDS.4371

151. 14-methyl-trans-hexa-dec-2-enoyl-ACP:NAD+ oxidoreductase (A-specific) (rxn05438_c0), EC 1.3.1.0
   NADH + H+ + 14-methyl-trans-hexa-dec-2-enoyl-ACP → NAD + 14-methyl-hexa-decanoyl-ACP  (cytosol_0)
   Genes: kb|g.32187.CDS.3595 or kb|g.32187.CDS.4573

152. 12-methyl-trans-tetra-dec-2-enoyl-ACP:NADP+ oxidoreductase (A-specific) (rxn05378_c0), EC 1.3.1.0
   NADPH + H+ + 12-methyl-trans-tetra-dec-2-enoyl-ACP → NADP + 12-methyl-tetra-decanoyl-ACP  (cytosol_0)
   Genes: kb|g.32187.CDS.4371

153. 10-methyl-trans-dodec-2-enoyl-ACP:NAD+ oxidoreductase (A-specific) (rxn05436_c0), EC 1.3.1.0
   NADH + H+ + 10-methyl-trans-dodec-2-enoyl-ACP → NAD + 10-methyl-dodecanoyl-ACP  (cytosol_0)
   Genes: kb|g.32187.CDS.3595 or kb|g.32187.CDS.4573

154. 8-methyl-trans-dec-2-enoyl-ACP:NADP+ oxidoreductase (A-specific) (rxn05370_c0), EC 1.3.1.0
   NADPH + H+ + 8-methyl-trans-dec-2-enoyl-ACP → NADP + 8-methyl-decanoyl-ACP  (cytosol_0)
   Genes: kb|g.32187.CDS.4371

155. 6-methyl-trans-oct-2-enoyl-ACP:NADP+ oxidoreductase (A-specific) (rxn05366_c0), EC 1.3.1.0
   NADPH + H+ + 6-methyl-trans-oct-2-enoyl-ACP → NADP + 6-methyl-octanoyl-ACP  (cytosol_0)
   Genes: kb|g.32187.CDS.4371

156. 4-methyl-trans-hex-2-enoyl-ACP:NAD+ oxidoreductase (A-specific) (rxn05433_c0), EC 1.3.1.0
   NADH + H+ + 4-methyl-trans-hex-2-enoyl-ACP → NAD + 4-methyl-hexanoyl-ACP  (cytosol_0)
   Genes: kb|g.32187.CDS.4573 or kb|g.32187.CDS.3595

157. CDP-diacylglycerol synthetase (n-C14:0) (rxn08307_c0), EC 2.7.7.41
   CTP + 1,2-ditetradecanoyl-sn-glycerol 3-phosphate ⇌ PPi + H+ + CDP-1,2-ditetradecanoylglycerol  (cytosol_0)
   Genes: kb|g.32187.CDS.3763

158. Phosphatidylglycerol synthase (n-C14:0) (rxn09109_c0), EC 2.7.8.5
   Glycerol-3-phosphate + CDP-1,2-ditetradecanoylglycerol ⇌ CMP + Phosphatidylglycerophosphate ditetradecanoyl  (cytosol_0)
   Genes: kb|g.32187.CDS.3760

159. diacylglycerol kinase (n-C14:0) (rxn08295_c0), EC 2.7.1.107
   ATP + 1,2-Diacyl-sn-glycerol ditetradecanoyl ⇌ ADP + 1,2-ditetradecanoyl-sn-glycerol 3-phosphate  (cytosol_0)
   Genes: kb|g.32187.CDS.4443

160. myristoyl-1-acylglycerol-3-phosphate O-acyltransferase (rxn10212_c0), EC 2.3.1.51
   H+ + Myristoyl-CoA + 1-tetradecanoyl-sn-glycerol 3-phosphate → CoA + 1,2-ditetradecanoyl-sn-glycerol 3-phosphate  (cytosol_0)
   Genes: kb|g.32187.CDS.3464 or kb|g.32187.CDS.5631

161. anteisoheptadecanoyl-lipoteichoic acid synthesis (n=24), linked, N-acetylglucosamine substituted (rxn10311_c0), EC 2.7.8.-
   24 UDP-N-acetylglucosamine + Anteisoheptadecanoyllipoteichoic acid (n=24), linked, unsubstituted ⇌ 24 UDP + Anteisoheptadecanoyllipoteichoic acid (n=24), linked, N-acetyl-D-glucosamine  (cytosol_0)
   Genes: kb|g.32187.CDS.622

162. citrate hydroxymutase (rxn00973_c0), EC 4.2.1.3
   Citrate ⇌ Isocitrate  (cytosol_0)
   Genes: kb|g.32187.CDS.172

163. carbamate hydro-lyase (rxn05063_c0), EC 4.2.1.104
   H2O + Cyanate → Carbamate  (cytosol_0)
   Genes: kb|g.32187.CDS.5365

164. DNA replication (rxn13783_c0)
   → DNA replication  (cytosol_0)
   Genes: (kb|g.32187.CDS.254) and (kb|g.32187.CDS.2415) and (kb|g.32187.CDS.1345 or kb|g.32187.CDS.1348) and (kb|g.32187.CDS.5533 or kb|g.32187.CDS.19) and (kb|g.32187.CDS.3618) and (kb|g.32187.CDS.6447) and (kb|g.32187.CDS.6279) and (kb|g.32187.CDS.4842) and (kb|g.32187.CDS.4353 or kb|g.32187.CDS.4488) and (kb|g.32187.CDS.3234 or kb|g.32187.CDS.6207) and (kb|g.32187.CDS.6200 or kb|g.32187.CDS.3954 or kb|g.32187.CDS.6108 or kb|g.32187.CDS.6149 or kb|g.32187.CDS.6503 or kb|g.32187.CDS.6404 or kb|g.32187.CDS.6380 or kb|g.32187.CDS.6255 or kb|g.32187.CDS.6262 or kb|g.32187.CDS.6328 or kb|g.32187.CDS.6135 or kb|g.32187.CDS.6621 or kb|g.32187.CDS.6580 or kb|g.32187.CDS.1287 or kb|g.32187.CDS.6046 or kb|g.32187.CDS.6499 or kb|g.32187.CDS.6405 or kb|g.32187.CDS.6402 or kb|g.32187.CDS.6591 or kb|g.32187.CDS.6480 or kb|g.32187.CDS.1435) and (kb|g.32187.CDS.5862) and (kb|g.32187.CDS.1353) and (kb|g.32187.CDS.5573) and (kb|g.32187.CDS.2418) and (kb|g.32187.CDS.6609 or kb|g.32187.CDS.2130)

165. ATP:guanidinoethyyl-methyl-phosphate phosphotransferase (rxn03046_c0), EC 2.7.3.7
   ATP + Guanidinoethyl methyl phosphate ⇌ ADP + H+ + N'-Phosphoguanidinoethyl methyl phosphate  (cytosol_0)
   Genes: kb|g.32187.CDS.5462

166. O-Succinylbenzoyl-CoA 1,4-dihydroxy-2-naphthoate-lyase (rxn02898_c0), EC 4.1.3.36
   Succinylbenzoyl-CoA → CoA + 1-4-Dihydroxy-2-naphthoate  (cytosol_0)
   Genes: kb|g.32187.CDS.5376

167. succinate dehyrdogenase (rxn10126_c0)
   FADH2 + Ubiquinone-8 → FAD + H+ + Ubiquinol-8  (cytosol_0)
   Genes: (kb|g.32187.CDS.621) and (kb|g.32187.CDS.1744)

168. Lactose galactohydrolase (rxn00816_c0), EC 3.2.1.108, 3.2.1.23
   H2O + LACT ⇌ D-Glucose + Galactose  (cytosol_0)
   Genes: ((kb|g.32187.CDS.749 or kb|g.32187.CDS.3487)) or ((kb|g.32187.CDS.3487 or kb|g.32187.CDS.749))

169. D glucose aldose ketose isomerase (rxn00223_c0), EC 5.3.1.5
   D-Glucose ⇌ D-Fructose  (cytosol_0)
   Genes: kb|g.32187.CDS.3613

170. ATP:D-fructose 6-phosphotransferase (rxn00547_c0), EC 2.7.1.1, 2.7.1.4
   ATP + D-Fructose ⇌ ADP + H+ + D-fructose-6-phosphate  (cytosol_0)
   Genes: kb|g.32187.CDS.5796 or kb|g.32187.CDS.3929

171. ADP:D-fructose-6-phosphate 1-phosphotransferase (rxn04043_c0), EC 2.7.1.146
   ADP + D-fructose-6-phosphate ⇌ AMP + 2 H+ + D-fructose-1,6-bisphosphate  (cytosol_0)
   Genes: kb|g.32187.CDS.4099

172. D mannose 6 phosphate aldose ketose isomerase (rxn00559_c0), EC 5.3.1.8
   D-mannose-6-phosphate ⇌ D-fructose-6-phosphate  (cytosol_0)
   Genes: kb|g.32187.CDS.5904

173. D glucose 6 phosphate aldose ketose isomerase (rxn00558_c0), EC 5.3.1.9
   D-glucose-6-phosphate ⇌ D-fructose-6-phosphate  (cytosol_0)
   Genes: kb|g.32187.CDS.3613

174. rxn12188 (rxn12188_c0), EC 3.1.3.-, 3.1.3.68
   H2O + D-fructose-1-phosphate ⇌ Phosphate + D-Fructose  (cytosol_0)
   Genes: kb|g.32187.CDS.1715

175. Amylomaltase (maltohexaose) (rxn08129_c0), EC 2.4.1.25
   Maltose + Maltohexaose ⇌ D-Glucose + Maltoheptaose  (cytosol_0)
   Genes: kb|g.32187.CDS.4091

176. Gal beta1 3GalNAc beta1 4Gal beta1 4Glc beta1 1Cer galactohydrolase (rxn03462_c0), EC 3.2.1.23
   H2O + GA1 ⇌ Galactose + GA2  (cytosol_0)
   Genes: kb|g.32187.CDS.3487 or kb|g.32187.CDS.749

177. ATP:nucleoside-phosphate phosphotransferase (rxn05814_c0), EC 2.7.4.4
   ATP + Nucleoside phosphate ⇌ ADP + NDP  (cytosol_0)
   Genes: kb|g.32187.CDS.4708

178. 2,6-dioxo-6-phenylhexanoate:NADP+ delta2-oxidoreductase (rxn02479_c0), EC 1.3.1.40
   NADP + 2,6-Dioxo-6-phenylhexanoate ⇌ NADPH + H+ + 2,6-Dioxo-6-phenylhexa-3-enoate  (cytosol_0)
   Genes: kb|g.32187.CDS.529

179. diacylglycerol kinase (n-C14:1) (rxn08296_c0), EC 2.7.1.107
   ATP + 1,2-Diacyl-sn-glycerol ditetradec-7-enoyl ⇌ ADP + 1,2-ditetradec-7-enoyl-sn-glycerol 3-phosphate  (cytosol_0)
   Genes: kb|g.32187.CDS.4443

180. CDP-diacylglycerol synthetase (n-C14:1) (rxn08308_c0), EC 2.7.7.41
   CTP + 1,2-ditetradec-7-enoyl-sn-glycerol 3-phosphate ⇌ PPi + H+ + CDP-1,2-ditetradec-7-enoylglycerol  (cytosol_0)
   Genes: kb|g.32187.CDS.3763

181. Phosphatidylglycerol synthase (n-C14:1) (rxn09110_c0), EC 2.7.8.5
   Glycerol-3-phosphate + CDP-1,2-ditetradec-7-enoylglycerol ⇌ CMP + Phosphatidylglycerophosphate ditetradec-7-enoyl  (cytosol_0)
   Genes: kb|g.32187.CDS.3760

182. rxn11940 (rxn11940_c0)
   H2O + NAD + Mg-Protoporphyrin IX 13-monomethyl ester ⇌ NADH + H+ + 13(1)-Hydroxy-Mg-protoporphyrin IX 13-monomethyl ester  (cytosol_0)
   Genes: kb|g.32187.CDS.1823 or kb|g.32187.CDS.2182

183. rxn11941 (rxn11941_c0)
   NAD + 13(1)-Hydroxy-Mg-protoporphyrin IX 13-monomethyl ester ⇌ NADH + H+ + 13(1)-Oxo-Mg-protoporphyrin IX 13-monomethyl ester  (cytosol_0)
   Genes: kb|g.32187.CDS.2182 or kb|g.32187.CDS.1823

184. rxn11942 (rxn11942_c0)
   NAD + 13(1)-Oxo-Mg-protoporphyrin IX 13-monomethyl ester ⇌ NADH + 2 H+ + Divinylprotochlorophyllide  (cytosol_0)
   Genes: kb|g.32187.CDS.2182 or kb|g.32187.CDS.1823

185. Glycerophosphodiester phosphodiesterase (Glycerophosphoglycerol) (rxn08669_c0), EC 3.1.4.46
   H2O + Glycerophosphoglycerol → H+ + Glycerol-3-phosphate + Glycerol  (cytosol_0)
   Genes: kb|g.32187.CDS.5374

186. glycerol-3-phosphate acyltransferase (C18:0) (rxn08551_c0), EC 2.3.1.15
   H+ + Glycerol-3-phosphate + Octadecanoyl-ACP → ACP + 1-octadecanoyl-sn-glycerol 3-phosphate  (cytosol_0)
   Genes: (kb|g.32187.CDS.3502) and (kb|g.32187.CDS.3527)

187. 1-octadecanoyl-sn-glycerol 3-phosphate O-acyltransferase (n-C18:0) (rxn08088_c0), EC 2.3.1.51
   2 H+ + Octadecanoyl-ACP + 1-octadecanoyl-sn-glycerol 3-phosphate → ACP + 1,2-dioctadecanoyl-sn-glycerol 3-phosphate  (cytosol_0)
   Genes: kb|g.32187.CDS.3464 or kb|g.32187.CDS.5631

188. Phosphatidylglycerol synthase (n-C16:0) (rxn09111_c0), EC 2.7.8.5
   Glycerol-3-phosphate + CDP-1,2-dihexadecanoylglycerol ⇌ CMP + Phosphatidylglycerophosphate dihexadecanoyl  (cytosol_0)
   Genes: kb|g.32187.CDS.3760

189. Phosphatidylglycerol synthase (n-C18:1) (rxn09114_c0), EC 2.7.8.5
   Glycerol-3-phosphate + CDP-1,2-dioctadec-11-enoylglycerol ⇌ CMP + Phosphatidylglycerophosphate dioctadec-11-enoyl  (cytosol_0)
   Genes: kb|g.32187.CDS.3760

190. glycerol-3-phosphate acyltransferase (C12:0) (rxn08546_c0), EC 2.3.1.15
   Glycerol-3-phosphate + Dodecanoyl-ACP → ACP + 1-dodecanoyl-sn-glycerol 3-phosphate  (cytosol_0)
   Genes: (kb|g.32187.CDS.3502) and (kb|g.32187.CDS.3527)

191. 1-tetradecanoyl-sn-glycerol 3-phosphate O-acyltransferase (n-C12:0) (rxn08083_c0), EC 2.3.1.51
   H+ + Dodecanoyl-ACP + 1-dodecanoyl-sn-glycerol 3-phosphate → ACP + 1,2-didodecanoyl-sn-glycerol 3-phosphate  (cytosol_0)
   Genes: kb|g.32187.CDS.5631 or kb|g.32187.CDS.3464

192. CDP-diacylglycerol synthetase (n-C12:0) (rxn08306_c0), EC 2.7.7.41
   CTP + 1,2-didodecanoyl-sn-glycerol 3-phosphate ⇌ PPi + H+ + CDP-1,2-didodecanoylglycerol  (cytosol_0)
   Genes: kb|g.32187.CDS.3763

193. Phosphatidylglycerol synthase (n-C12:0) (rxn09108_c0), EC 2.7.8.5
   Glycerol-3-phosphate + CDP-1,2-didodecanoylglycerol ⇌ CMP + Phosphatidylglycerophosphate didodecanoyl  (cytosol_0)
   Genes: kb|g.32187.CDS.3760

194. diacylglycerol kinase (n-C12:0) (rxn08294_c0), EC 2.7.1.107
   ATP + 1,2-Diacyl-sn-glycerol didodecanoyl ⇌ ADP + 1,2-didodecanoyl-sn-glycerol 3-phosphate  (cytosol_0)
   Genes: kb|g.32187.CDS.4443

195. glycerol-3-phosphate acyltransferase (C14:0) (rxn08547_c0), EC 2.3.1.15
   Glycerol-3-phosphate + Myristoyl-ACP → ACP + 1-tetradecanoyl-sn-glycerol 3-phosphate  (cytosol_0)
   Genes: (kb|g.32187.CDS.3527) and (kb|g.32187.CDS.3502)

196. glycerol-3-phosphate acyltransferase (C18:1) (rxn08552_c0), EC 2.3.1.15
   2 H+ + Glycerol-3-phosphate + Octadecenoyl-ACP → ACP + 1-octadec-11-enoyl-sn-glycerol 3-phosphate  (cytosol_0)
   Genes: (kb|g.32187.CDS.3527) and (kb|g.32187.CDS.3502)

197. 1-octadec-7-enoyl-sn-glycerol 3-phosphate O-acyltransferase (n-C18:1) (rxn08089_c0), EC 2.3.1.51
   H+ + Octadecenoyl-ACP + 1-octadec-11-enoyl-sn-glycerol 3-phosphate → ACP + 1,2-dioctadec-11-enoyl-sn-glycerol 3-phosphate  (cytosol_0)
   Genes: kb|g.32187.CDS.3464 or kb|g.32187.CDS.5631

198. diacylglycerol kinase (n-C18:1) (rxn08300_c0), EC 2.7.1.107
   ATP + 1,2-Diacyl-sn-glycerol dioctadec-11-enoyl ⇌ ADP + 1,2-dioctadec-11-enoyl-sn-glycerol 3-phosphate  (cytosol_0)
   Genes: kb|g.32187.CDS.4443

199. CDP-diacylglycerol synthetase (n-C18:1) (rxn08312_c0), EC 2.7.7.41
   CTP + 1,2-dioctadec-11-enoyl-sn-glycerol 3-phosphate ⇌ PPi + H+ + CDP-1,2-dioctadec-11-enoylglycerol  (cytosol_0)
   Genes: kb|g.32187.CDS.3763

200. glycerol-3-phosphate acyltransferase (C14:1) (rxn08548_c0), EC 2.3.1.15
   2 H+ + Glycerol-3-phosphate + Tetradecenoyl-ACP → ACP + 1-tetradec-7-enoyl-sn-glycerol 3-phosphate  (cytosol_0)
   Genes: (kb|g.32187.CDS.3527) and (kb|g.32187.CDS.3502)

201. 1-tetradec-7-enoyl-sn-glycerol 3-phosphate O-acyltransferase (n-C14:1) (rxn08085_c0), EC 2.3.1.51
   H+ + Tetradecenoyl-ACP + 1-tetradec-7-enoyl-sn-glycerol 3-phosphate → ACP + 1,2-ditetradec-7-enoyl-sn-glycerol 3-phosphate  (cytosol_0)
   Genes: kb|g.32187.CDS.3464 or kb|g.32187.CDS.5631

202. glycerol 3 phosphate acyl coa acyltransferase 16 0 (rxn10202_c0), EC 2.3.1.15
   H+ + Glycerol-3-phosphate + Palmitoyl-CoA → CoA + 1-hexadecanoyl-sn-glycerol 3-phosphate  (cytosol_0)
   Genes: (kb|g.32187.CDS.3502) and (kb|g.32187.CDS.3527)

203. 1-hexadecanoyl-sn-glycerol 3-phosphate O-acyltransferase (n-C16:0) (rxn08086_c0), EC 2.3.1.51
   H+ + Palmitoyl-ACP + 1-hexadecanoyl-sn-glycerol 3-phosphate → ACP + 1,2-dihexadecanoyl-sn-glycerol 3-phosphate  (cytosol_0)
   Genes: kb|g.32187.CDS.3464 or kb|g.32187.CDS.5631

204. diacylglycerol kinase (n-C16:0) (rxn08297_c0), EC 2.7.1.107
   ATP + 1,2-Diacyl-sn-glycerol dihexadecanoyl ⇌ ADP + 1,2-dihexadecanoyl-sn-glycerol 3-phosphate  (cytosol_0)
   Genes: kb|g.32187.CDS.4443

205. CDP-diacylglycerol synthetase (n-C16:0) (rxn08309_c0), EC 2.7.7.41
   CTP + 1,2-dihexadecanoyl-sn-glycerol 3-phosphate ⇌ PPi + H+ + CDP-1,2-dihexadecanoylglycerol  (cytosol_0)
   Genes: kb|g.32187.CDS.3763

206. palmitoyl-1-acylglycerol-3-phosphate O-acyltransferase (rxn10211_c0), EC 2.3.1.51
   Palmitoyl-CoA + 1-hexadecanoyl-sn-glycerol 3-phosphate → CoA + 1,2-dihexadecanoyl-sn-glycerol 3-phosphate  (cytosol_0)
   Genes: kb|g.32187.CDS.3464 or kb|g.32187.CDS.5631

207. glycerol-3-phosphate acyltransferase (C16:1) (rxn08550_c0), EC 2.3.1.15
   2 H+ + Glycerol-3-phosphate + Hexadecenoyl-ACP → ACP + 1-hexadec-9-enoyl-sn-glycerol 3-phosphate  (cytosol_0)
   Genes: (kb|g.32187.CDS.3502) and (kb|g.32187.CDS.3527)

208. 1-hexadec-7-enoyl-sn-glycerol 3-phosphate O-acyltransferase (n-C16:1) (rxn08087_c0), EC 2.3.1.51
   H+ + Hexadecenoyl-ACP + 1-hexadec-9-enoyl-sn-glycerol 3-phosphate → ACP + 1,2-dihexadec-9-enoyl-sn-glycerol 3-phosphate  (cytosol_0)
   Genes: kb|g.32187.CDS.3464 or kb|g.32187.CDS.5631

209. CDP-diacylglycerol synthetase (n-C16:1) (rxn08310_c0), EC 2.7.7.41
   CTP + 1,2-dihexadec-9-enoyl-sn-glycerol 3-phosphate ⇌ PPi + H+ + CDP-1,2-dihexadec-9-enoylglycerol  (cytosol_0)
   Genes: kb|g.32187.CDS.3763

210. Phosphatidylglycerol synthase (n-C16:1) (rxn09112_c0), EC 2.7.8.5
   Glycerol-3-phosphate + CDP-1,2-dihexadec-9-enoylglycerol ⇌ CMP + Phosphatidylglycerophosphate dihexadec-9-enoyl  (cytosol_0)
   Genes: kb|g.32187.CDS.3760

211. diacylglycerol kinase (n-C16:1) (rxn08298_c0), EC 2.7.1.107
   ATP + 1,2-Diacyl-sn-glycerol dihexadec-9-enoyl ⇌ ADP + 1,2-dihexadec-9-enoyl-sn-glycerol 3-phosphate  (cytosol_0)
   Genes: kb|g.32187.CDS.4443

212. glycerol-3-phosphate acyltransferase (C16:0) (rxn08549_c0), EC 2.3.1.15
   2 H+ + Glycerol-3-phosphate + Palmitoyl-ACP → ACP + 1-hexadecanoyl-sn-glycerol 3-phosphate  (cytosol_0)
   Genes: (kb|g.32187.CDS.3527) and (kb|g.32187.CDS.3502)

213. thiomorpholine-3-carboxylate:NADP+ 5,6-oxidoreductase (rxn03015_c0), EC 1.5.1.25
   NADP + Thiomorpholine 3-carboxylate ⇌ NADPH + H+ + 3,4-Dehydrothiomorpholine-3-carboxylate  (cytosol_0)
   Genes: kb|g.32187.CDS.4095

214. thiomorpholine-3-carboxylate:NAD+ 5,6-oxidoreductase (rxn03014_c0), EC 1.5.1.25
   NAD + Thiomorpholine 3-carboxylate ⇌ NADH + H+ + 3,4-Dehydrothiomorpholine-3-carboxylate  (cytosol_0)
   Genes: kb|g.32187.CDS.4095

215. D-O-Phosphoserine phosphohydrolase (rxn02046_c0), EC 3.1.3.3
   H2O + D-O-Phosphoserine → Phosphate + D-Serine  (cytosol_0)
   Genes: kb|g.32187.CDS.2760

216. 2C methyl D erythritol 2 4 cyclodiphosphate dehydratase (rxn05293_c0)
   NADH + H+ + 2-C-methyl-D-erythritol2-4-cyclodiphosphate → H2O + NAD + 1-Hydroxy-2-methyl-2-butenyl 4-diphosphate  (cytosol_0)
   Genes: kb|g.32187.CDS.3049

217. rxn02687 (rxn02687_c0), EC 1.1.1.379, 1.2.1.-
   NAD + (R)-Mandelate ⇌ NADH + H+ + Benzoylformate  (cytosol_0)
   Genes: kb|g.32187.CDS.2569

218. 14-methyl-trans-pentadec-2-enoyl-ACP:NADP+ oxidoreductase (A-specific) (rxn05432_c0), EC 1.3.1.0
   NADPH + H+ + 14-methyl-trans-pentadec-2-enoyl-ACP → NADP + 14-methyl-pentadecanoyl-ACP  (cytosol_0)
   Genes: kb|g.32187.CDS.4371

219. reduced riboflavin NAD oxidoreductase (rxn08521_c0), EC 1.5.1.30, 1.5.1.41
   NADH + 2 H+ + Riboflavin ⇌ NAD + Reduced riboflavin  (cytosol_0)
   Genes: kb|g.32187.CDS.36

220. 10-methyl-trans-undec-2-enoyl-ACP:NADP+ oxidoreductase (A-specific) (rxn05424_c0), EC 1.3.1.0
   NADPH + H+ + 10-methyl-trans-undec-2-enoyl-ACP → NADP + 10-methyl-undecanoyl-ACP  (cytosol_0)
   Genes: kb|g.32187.CDS.4371

221. 10-methyl-undecanoyl-ACP:malonyl-[acyl-carrier-protein] C-acyltransferase (decarboxylating) (rxn05425_c0), EC 2.3.1.0
   Malonyl-acyl-carrierprotein- + 10-methyl-undecanoyl-ACP → CO2 + ACP + 12-methyl-3-oxo-tridecanoyl-ACP  (cytosol_0)
   Genes: (kb|g.32187.CDS.2038 or kb|g.32187.CDS.3958 or kb|g.32187.CDS.3097 or kb|g.32187.CDS.154) and (kb|g.32187.CDS.4342 or kb|g.32187.CDS.6610)

222. 12-methyl-3-oxo-tridecanoyl-ACP:NADP+ oxidoreductase (rxn05426_c0), EC 1.1.1.0
   NADPH + H+ + 12-methyl-3-oxo-tridecanoyl-ACP ⇌ NADP + 12-methyl-3-hydroxy-tridecanoyl-ACP  (cytosol_0)
   Genes: kb|g.32187.CDS.2676 or kb|g.32187.CDS.675 or kb|g.32187.CDS.1634 or kb|g.32187.CDS.2243 or kb|g.32187.CDS.415 or kb|g.32187.CDS.186 or kb|g.32187.CDS.2906 or kb|g.32187.CDS.2454 or kb|g.32187.CDS.3886

223. NAD kinase (dTTP) (rxn10060_c0), EC 2.7.1.23
   NAD + TTP ⇌ NADP + H+ + dTDP  (cytosol_0)
   Genes: kb|g.32187.CDS.1760 or kb|g.32187.CDS.4218

224. palmitoyl-lipoteichoic acid synthesis (n=24), linked, N-acetylglucosamine substituted (rxn10307_c0), EC 2.7.8.-
   24 UDP-N-acetylglucosamine + Palmitoyllipoteichoic acid (n=24), linked, unsubstituted ⇌ 24 UDP + Palmitoyllipoteichoic acid (n=24), linked, N-acetyl-D-glucosamine  (cytosol_0)
   Genes: kb|g.32187.CDS.622

225. methionyl aminopeptidase (rxn12638_c0)
   H2O + gly-pro-L → Glycine + L-Proline  (cytosol_0)
   Genes: ((kb|g.32187.CDS.5160 or kb|g.32187.CDS.1668)) or ((kb|g.32187.CDS.6330))

226. (S)-2-methylbutanoyl-CoA:oxygen 2,3-oxidoreductase (rxn02268_c0), EC 1.3.99.2
   O2 + 2 2-Methylbutyryl-CoA → 2 H2O + 2 Tiglyl-CoA  (cytosol_0)
   Genes: kb|g.32187.CDS.314 or kb|g.32187.CDS.264 or kb|g.32187.CDS.6186

227. FACOAL150(anteiso) (rxn05248_c0), EC 6.2.1.3
   ATP + CoA + fa4 → PPi + AMP + fa4coa  (cytosol_0)
   Genes: kb|g.32187.CDS.145 or kb|g.32187.CDS.4102 or kb|g.32187.CDS.3620 or kb|g.32187.CDS.2775 or kb|g.32187.CDS.1227 or kb|g.32187.CDS.1699 or kb|g.32187.CDS.1731 or kb|g.32187.CDS.17 or kb|g.32187.CDS.698 or kb|g.32187.CDS.2510 or kb|g.32187.CDS.817 or kb|g.32187.CDS.2925 or kb|g.32187.CDS.618 or kb|g.32187.CDS.10 or kb|g.32187.CDS.1866 or kb|g.32187.CDS.612 or kb|g.32187.CDS.6252 or kb|g.32187.CDS.5290 or kb|g.32187.CDS.391 or kb|g.32187.CDS.1171 or kb|g.32187.CDS.796 or kb|g.32187.CDS.4816 or kb|g.32187.CDS.4147 or kb|g.32187.CDS.3174

228. 8-methyl-trans-non-2-enoyl-ACP:NADP+ oxidoreductase (A-specific) (rxn05420_c0), EC 1.3.1.0
   NADPH + H+ + 8-methyl-trans-non-2-enoyl-ACP → NADP + 8-methyl-nonanoyl-ACP  (cytosol_0)
   Genes: kb|g.32187.CDS.4371

229. 8-methyl-nonanoyl-ACP:malonyl-[acyl-carrier-protein] C-acyltransferase (decarboxylating) (rxn05421_c0), EC 2.3.1.0
   Malonyl-acyl-carrierprotein- + 8-methyl-nonanoyl-ACP → CO2 + ACP + 10-methyl-3-oxo-undecanoyl-ACP  (cytosol_0)
   Genes: (kb|g.32187.CDS.2038 or kb|g.32187.CDS.3097 or kb|g.32187.CDS.3958 or kb|g.32187.CDS.154) and (kb|g.32187.CDS.4342 or kb|g.32187.CDS.6610)

230. 10-methyl-3-oxo-undecanoyl-ACP:NADP+ oxidoreductase (rxn05422_c0), EC 1.1.1.0
   NADPH + H+ + 10-methyl-3-oxo-undecanoyl-ACP ⇌ NADP + 10-methyl-3-hydroxy-undecanoyl-ACP  (cytosol_0)
   Genes: kb|g.32187.CDS.2454 or kb|g.32187.CDS.3886 or kb|g.32187.CDS.186 or kb|g.32187.CDS.2906 or kb|g.32187.CDS.1634 or kb|g.32187.CDS.415 or kb|g.32187.CDS.2243 or kb|g.32187.CDS.675 or kb|g.32187.CDS.2676

231. Precorrin 3A + Oxygen <=> Precorrin 3B (rxn11545_c0)
   0.5 O2 + H+ + Precorrin 3A ⇌ Precorrin 3B  (cytosol_0)
   Genes: kb|g.32187.CDS.4913

232. 6-methyl-trans-hept-2-enoyl-ACP:NADP+ oxidoreductase (A-specific) (rxn05416_c0), EC 1.3.1.0
   NADPH + H+ + 6-methyl-trans-hept-2-enoyl-ACP → NADP + 6-methyl-heptanoyl-ACP  (cytosol_0)
   Genes: kb|g.32187.CDS.4371